Alternate Carbon and Nitrogen source, Amines and Polyamines Metabolism in an organism or community that the file does not name
Subsystem of draft (petemeng/metagenomics-best-practices), a genome-scale metabolic model of an organism or community that the file does not name. It holds 3 reactions and 1 gene.
The model file names no subsystems; reactions are grouped by the subsystem or pathway that their identifiers have in BiGG, VMH, KEGG or MetaCyc, so a group may be only a fragment of its pathway.

1. Betaine-aldehyde dehydrogenase, EC 1.2.1.8
   Betaine aldehyde + H2O + Nicotinamide adenine dinucleotide phosphate => Glycine betaine + 2 H+ + Nicotinamide adenine dinucleotide phosphate - reduced  (cytosol)
   Rhea 30067, 30068; KEGG R02566; MetaNetX MNXR96238

2. Glycine betaine demethylase
   Glycine betaine + H2O + O2 => N,N-Dimethylglycine + Formaldehyde + Hydrogen peroxide  (cytosol)

3. Dimethylglycine dehydrogenase
   N,N-Dimethylglycine + H2O + Nicotinamide adenine dinucleotide <=> Formaldehyde + H+ + Nicotinamide adenine dinucleotide - reduced + Sarcosine  (cytosol)
   Genes: TRUNC_070__k141_50134_19